Inositol phosphate metabolism in an organism or community that the file does not name
Subsystem of gapfilled_cpd02229_c0 (C-CoMP-STC/GEM-mit1002), a genome-scale metabolic model of an organism or community that the file does not name. It holds 3 reactions and 1 gene.
The model file names no subsystems; reactions are grouped by the subsystem or pathway that their identifiers have in BiGG, VMH, KEGG or MetaCyc, so a group may be only a fragment of its pathway.

- H2O + Inositol 1-phosphate => Phosphate + L-Inositol in the cytosol. 1D-myo-Inositol 1-phosphate phosphohydrolase (EC 3.1.3.25), encoded by 2709.
- H2O + Inositol 4-phosphate => Phosphate + L-Inositol in the cytosol. 1D-myo-Inositol 4-phosphate phosphohydrolase (EC 3.1.3.25), encoded by 2709.
- H+ + 5-Deoxy glucuronic acid => H2O + DKDI in the cytosol. 3D-(3,5/4)-Trihydroxycyclohexane-1,2-dione acylhydrolase (decyclizing) (EC 3.7.1.-, 3.7.1.22), no gene assigned.